AGORA 1.03 Bacillus mojavensis RO-H-1 = KCTC3706: Arginine and proline metabolism
Organism: Bacillus mojavensis RO-H-1 = KCTC3706
37 reactions and 45 genes.

reaction | equation | compartment | EC | gene rule | PMID
1-Pyrroline-4-hydroxy-2-carboxylate aminohydrolase (decyclizing) | 1-Pyrroline-4-hydroxy-2-carboxylate + H2O + H+ <=> 2,5-Dioxopentanoate + Ammonium | cytosol | - | g.206745.CDS.2475 | -
5-deoxyadenosine nuclosidase | 5-Deoxyadenosine + H2O => 5-deoxyribose + Adenine | cytosol | - | - | -
N-acetylornithine carbamoyltransferase | N(2)-acetyl-L-ornithine + Carbamoyl phosphate => N-Acetyl-L-citrulline + phosphate | cytosol | - | 1051501.3.peg.2457 | -
acetylornithine transaminase | N(2)-acetyl-L-ornithine + 2-Oxoglutarate <=> 2-acetamido-5-oxopentanoate + L-glutamate(1-) | cytosol | 2.6.1.11 | 1051501.3.peg.2454 | -
glutamate 5-kinase | ATP + L-glutamate(1-) => ADP + L-Glutamate 5-phosphate | cytosol | 2.7.2.11 | 1051501.3.peg.2700 or 1051501.3.peg.2701 or 1051501.3.peg.3331 | -
Glutamate-5-semialdehyde dehydrogenase, reversible | L-Glutamate 5-phosphate + H+ + NADPH <=> L-Glutamate 5-semialdehyde + NADP+ + phosphate | cytosol | - | 1051501.3.peg.2702 | -
ornithine transacetylase | N(2)-acetyl-L-ornithine + L-glutamate(1-) <=> N-acetyl-L-glutamate(2-) + Ornithine | cytosol | 2.3.1.35 | 1051501.3.peg.2452 or 1051501.3.peg.27 or 1051501.3.peg.3505 | -
acetylglutamate kinase | N-acetyl-L-glutamate(2-) + ATP => N-acetyl-L-gamma-glutamyl phosphate(3-) + ADP | cytosol | 2.7.2.8 | 1051501.3.peg.2453 | -
putative succinylornthine synthesis (hypothetical reaction) | Ornithine + Succinate => H2O + N2-Succinyl-L-ornithine | cytosol | - | - | -
N-succinyl-L-ornithine transcarbamylase | Carbamoyl phosphate + N2-Succinyl-L-ornithine => phosphate + N-succinyl-L-citrulline | cytosol | - | - | -
N-succinyl-L-citrulline desuccinylase (spontaneous) | H2O + N-succinyl-L-citrulline => L-citrulline + H+ + Succinate | cytosol | - | - | -
N-(omega)-Hydroxyarginine,NADPH:oxygen oxidoreductase (nitric-oxide-forming) | NADPH + 2 N-(omega)-Hydroxyarginine + 2 O2 <=> 2 L-citrulline + 2 H2O + H+ + NADP+ + 2 Nitric oxide | cytosol | - | g.206745.CDS.2848 | -
ornithine transaminase | 2-Oxoglutarate + Ornithine => L-Glutamate 5-semialdehyde + L-glutamate(1-) | cytosol | 2.6.1.13 | g.206745.CDS.1373 | -
Adenosylmethionine decarboxylase | S-Adenosyl-L-methionine + H+ <=> S-Adenosylmethioninamine + CO2 | cytosol | - | g.206745.CDS.3443 | -
allophanate hydrolase | Allophanate + H2O + 3 H+ => 2 CO2 + 2 Ammonium | cytosol | 3.5.1.54 | (g.206745.CDS.3270 or g.206745.CDS.3598) and g.206745.CDS.3270 | -
amidase | 4-Guanidinobutanamide + H2O => 4-Guanidinobutanoate + Ammonium | cytosol | 3.5.1.4 | g.206745.CDS.1807 | -
amidase | H2O + 2-Phenylacetamide => Ammonium + phenylacetate | cytosol | 3.5.1.11, 3.5.1.4 | g.206745.CDS.1807 | -
amidase | Acetamide + H2O => acetate + Ammonium | cytosol | 3.5.1.4 | g.206745.CDS.1807 | -
amidase | Acrylamide + H2O => acrylate + Ammonium | cytosol | 3.5.1.4 | g.206745.CDS.1807 | -
arginine decarboxylase | L-argininium(1+) + H+ => agmatinium(2+) + CO2 | cytosol | 4.1.1.19 | g.206745.CDS.1688 or g.206745.CDS.674 | -
agmatinase | agmatinium(2+) + H2O => Putrescine + Urea | cytosol | 3.5.3.11 | g.206745.CDS.2845 | -
urease | H2O + 2 H+ + Urea => CO2 + 2 Ammonium | cytosol | 3.5.1.5 | g.206745.CDS.2537 and g.206745.CDS.2650 and g.206745.CDS.2944 | -
L-Erythro-4-Hydroxyglutamate:2-Oxoglutarate Aminotransferase | 2-Oxoglutarate + erythro-4-hydroxy-L-glutamate(1-) => 4-hydroxy-2-oxoglutarate(2-) + L-glutamate(1-) | cytosol | 2.6.1.23 | g.206745.CDS.2062 or g.206745.CDS.3904 or g.206745.CDS.776 or g.206745.CDS.3052 or g.206745.CDS.92 or g.206745.CDS.3842 or g.206745.CDS.1408 or g.206745.CDS.2918 | -
2-dehydro-3-deoxy-phosphogluconate aldolase | 4-hydroxy-2-oxoglutarate(2-) <=> glyoxylate + pyruvate | cytosol | 4.1.3.16, 4.1.3.42 | (g.206745.CDS.2390 and g.206745.CDS.2390) or g.206745.CDS.2390 | -
gamma-glutamyl-gamma aminobutyric acid dehydrogenase | gamma-glutamyl-gamma-butyraldehyde + H2O + NADP+ <=> gamma-glutamyl-gamma aminobutyric acid + 2 H+ + NADPH | cytosol | 1.2.1.- | g.206745.CDS.1930 | -
Gamma-glutamyl-gamma aminobutyric acid dehydrogenase, NAD | gamma-glutamyl-gamma-butyraldehyde + H2O + NAD+ <=> gamma-glutamyl-gamma aminobutyric acid + 2 H+ + NADH | cytosol | - | g.206745.CDS.1930 | -
methylthioadenosine nucleosidase | 5-Methylthioadenosine + H2O => 5-Methylthio-D-ribose + Adenine | cytosol | 3.2.2.16, 3.2.2.9 | g.206745.CDS.3269 and g.206745.CDS.3269 | -
5-methylthioribose kinase | 5-Methylthio-D-ribose + ATP => 5-Methylthio-5-deoxy-D-ribose 1-phosphate + ADP + H+ | cytosol | 2.7.1.100 | g.206745.CDS.1949 | -
5-Methylthioribose-1-Phosphate Isomerase | 5-Methylthio-5-deoxy-D-ribose 1-phosphate <=> 5-Methylthio-5-deoxy-D-ribulose 1-phosphate | cytosol | 5.3.1.23 | g.206745.CDS.1905 | -
5-Methylthio-5-Deoxy-D-Ribulose 1-Phosphate Dehydratase | 5-Methylthio-5-deoxy-D-ribulose 1-phosphate => 2,3-diketo-5-methylthio-1-phosphopentane + H2O | cytosol | 4.2.1.109 | g.206745.CDS.1725 | -
Nitric Oxide Synthase (Intermediate Forming) | L-argininium(1+) + H+ + NADPH + O2 => H2O + NADP+ + N-(omega)-Hydroxyarginine | cytosol | 1.14.13.39 | g.206745.CDS.2848 | -
L-ProlineNADP+ 5-oxidoreductase | NADP+ + L-proline <=> 1-Pyrroline-5-carboxylate + 2 H+ + NADPH | cytosol | - | 1051501.3.peg.2677 or 1051501.3.peg.3332 or 1051501.3.peg.3743 | -
L-ProlineNAD+ 5-Oxidoreductase | NAD+ + L-proline => 1-Pyrroline-5-carboxylate + 2 H+ + NADH | cytosol | 1.5.1.2, 1.5.99.8 | g.206745.CDS.1407 or (g.206745.CDS.2159 or g.206745.CDS.2261) | -
Proline Dehydrogenase | FAD + L-proline => 1-Pyrroline-5-carboxylate + FADH2 + H+ | cytosol | 1.5.-.-, 1.5.99.8 | g.206745.CDS.908 or g.206745.CDS.4088 | -
L-hydroxyproline oxidase (NAD), reversible | L-1-Pyrroline-3-hydroxy-5-carboxylate + 2 H+ + NADH <=> trans-4-hydroxy-L-proline + NAD+ | cytosol | - | g.206745.CDS.1407 | -
L-hydroxyproline oxidase (NADP), reversible | L-1-Pyrroline-3-hydroxy-5-carboxylate + 2 H+ + NADPH <=> trans-4-hydroxy-L-proline + NADP+ | cytosol | - | g.206745.CDS.1407 | -
Proline dehydrogenase (trans-4-Hydroxy-L-proline), irreversible | trans-4-hydroxy-L-proline + FAD => L-1-Pyrroline-3-hydroxy-5-carboxylate + FADH2 + H+ | cytosol | - | g.206745.CDS.4088 or g.206745.CDS.908 | -

Genes: g.206745.CDS.2475, 1051501.3.peg.2453, 1051501.3.peg.2457, 1051501.3.peg.2454, g.206745.CDS.3443, g.206745.CDS.2845, g.206745.CDS.3270, g.206745.CDS.3598, g.206745.CDS.1807, g.206745.CDS.1688, g.206745.CDS.674, g.206745.CDS.2390, g.206745.CDS.2062, g.206745.CDS.3904, g.206745.CDS.776, g.206745.CDS.3052, g.206745.CDS.92, g.206745.CDS.3842, g.206745.CDS.1408, g.206745.CDS.2918, 1051501.3.peg.2702, g.206745.CDS.1930, 1051501.3.peg.2700, 1051501.3.peg.2701, 1051501.3.peg.3331, g.206745.CDS.1407, g.206745.CDS.1725, g.206745.CDS.3269, g.206745.CDS.1905, g.206745.CDS.1949, g.206745.CDS.2848, g.206745.CDS.1373, 1051501.3.peg.2452, 1051501.3.peg.27, 1051501.3.peg.3505, 1051501.3.peg.2677, 1051501.3.peg.3332, 1051501.3.peg.3743, g.206745.CDS.2159, g.206745.CDS.2261, g.206745.CDS.908, g.206745.CDS.4088, g.206745.CDS.2537, g.206745.CDS.2650, g.206745.CDS.2944